# Cardiolipin Biosynthesis CL(11:0/12:0/i-12:0/a-15:0) (PW185005)

Organism: Homo sapiens
Category: Metabolic

## Description
Cardiolipin (CL) is an important component of the inner mitochondrial membrane where it constitutes about 20% of the total lipid composition. It is essential for the optimal function of numerous enzymes that are involved in mitochondrial energy metabolism (Wikipedia). Cardiolipin biosynthesis occurs mainly in the mitochondria, but there also exists an alternative synthesis route for CDP-diacylglycerol that takes place in the endoplasmic reticulum. This second route may supplement this pathway. All membrane-localized enzymes are coloured dark green in the image. First, dihydroxyacetone phosphate (or glycerone phosphate) from glycolysis is used by the cytosolic enzyme glycerol-3-phosphate dehydrogenase [NAD(+)] to synthesize sn-glycerol 3-phosphate. Second, the mitochondrial outer membrane enzyme glycerol-3-phosphate acyltransferase esterifies an acyl-group to the sn-1 position of sn-glycerol 3-phosphate to form 1-acyl-sn-glycerol 3-phosphate (lysophosphatidic acid or LPA). Third, the enzyme 1-acyl-sn-glycerol-3-phosphate acyltransferase converts LPA into phosphatidic acid (PA or 1,2-diacyl-sn-glycerol 3-phosphate) by esterifying an acyl-group to the sn-2 position of the glycerol backbone. PA is then transferred to the inner mitochondrial membrane to continue cardiolipin synthesis. Fourth, magnesium-dependent phosphatidate cytidylyltransferase catalyzes the conversion of PA into CDP-diacylglycerol. Fifth, CDP-diacylglycerol--glycerol-3-phosphate 3-phosphatidyltransferase synthesizes phosphatidylglycerophosphate (PGP). Sixth, phosphatidylglycerophosphatase and protein-tyrosine phosphatase dephosphorylates PGP to form phosphatidylglycerol (PG). Last, cardiolipin synthase catalyzes the synthesis of cardiolipin by transferring a phosphatidyl group from a second CDP-diacylglycerol to PG. It requires a divalent metal cation cofactor.

## Reactions among these elements
1. Dihydroxyacetone phosphate + NADH => Glycerol 3-phosphate + NAD; catalyst: Glycerol-3-phosphate dehydrogenase [NAD(+)], cytoplasmic (GPD1)

## Proteins
Glycerol-3-phosphate dehydrogenase [NAD(+)], cytoplasmic (GPD1, P21695); 1-Acyl-sn-glycerol-3-phosphate acyltransferase epsilon (AGPAT5, Q9NUQ2); Phosphatidate cytidylyltransferase 2 (CDS2, O95674); CDP-diacylglycerol--glycerol-3-phosphate 3-phosphatidyltransferase, mitochondrial (PGS1, Q32NB8); Phosphatidylglycerophosphatase and protein-tyrosine phosphatase 1 (PTPMT1, Q8WUK0); Cardiolipin synthase (CRLS1, Q9UJA2); Glycerol-3-phosphate acyltransferase

## Genes in the diagram
GPAM

## Metabolites
CDP-DG(i-12:0/a-15:0); Coenzyme A; Cytidine monophosphate; Cytidine triphosphate; Dihydroxyacetone phosphate; Glycerol 3-phosphate; Hydrogen Ion; Lauroyl-CoA; NAD; NADH; PG(16:0/16:0); Phosphate; Pyrophosphate; Undecanoyl-CoA; Water

## References
PMID 16678169, PMID 21173190, PMID 22409430, PMID 16460752